L-cysteine biosynthesis III (from L-homocysteine) in an organism or community that the file does not name
Subsystem of L_lactis_NZ9000 (DriesClose/Validation-PaRMMoSaHN), a genome-scale metabolic model of an organism or community that the file does not name. It holds 10 reactions and 5 genes.

- L-Serine + Homocysteine <=> H2O + Cystathionine in the cytosol. L-Serine hydro-lyase (adding homocysteine) (EC 4.2.1.22, 4.2.1.21), encoded by KDHFCO_02640 or KDHFCO_09210. KEGG R01289; MetaNetX MNXR106903.
- H2O + Cystathionine => NH3 + 2-Oxobutyrate + L-Cysteine in the cytosol. L-cystathionine cysteine-lyase (deaminating; 2-oxobutanoate-forming) (EC 4.4.1.1, 4.2.1.15), encoded by KDHFCO_00490 or KDHFCO_09215 or KDHFCO_11355.
- H2O + L-Cysteine => H+ + Pyruvate + NH3 + H2S in the cytosol. L-Cysteine hydrogen-sulfide-lyase (deaminating; pyruvate-forming) (EC 4.4.1.1, 4.2.1.15), encoded by KDHFCO_00490 or KDHFCO_09215 or KDHFCO_11355. KEGG R00782; MetaNetX MNXR96994.
- H2O + L-Cystine <=> Pyruvate + NH3 + Thiocysteine in the cytosol. L-Cystine L-Cysteine-lyase (deaminating) (EC 4.4.1.1, 4.2.1.15), encoded by KDHFCO_00490 or KDHFCO_09215 or KDHFCO_11355. KEGG R02408; MetaNetX MNXR96943.
- H+ + L-Serine + H2S <=> H2O + L-Cysteine in the cytosol. L-serine hydro-lyase (adding hydrogen sulfide, L-cysteine-forming) (EC 4.2.1.22, 4.2.1.21), encoded by KDHFCO_02640 or KDHFCO_09210. KEGG R00891; MetaNetX MNXR96986.
- H2O + Selenomethionine <=> NH3 + 2-Oxobutyrate + Methaneselenol in the cytosol. Selenomethionine methanethiol-lyase (deaminating) (EC 4.4.1.1, 4.2.1.15), encoded by KDHFCO_00490 or KDHFCO_09215 or KDHFCO_11355. KEGG R04770; MetaNetX MNXR109104.
- H2O + Selenocystathionine <=> NH3 + 2-Oxobutyrate + Selenocysteine in the cytosol. Selenocystathionine Lysteine-lyase (deaminating) (EC 4.4.1.1, 4.2.1.15), encoded by KDHFCO_00490 or KDHFCO_09215 or KDHFCO_11355. KEGG R04930; MetaNetX MNXR104315.
- L-Serine + Selenohomocysteine <=> H2O + Selenocystathionine in the cytosol. L-Serine hydro-lyase (adding homocysteine) (EC 4.2.1.22, 4.2.1.21), encoded by KDHFCO_02640 or KDHFCO_09210. KEGG R04942; MetaNetX MNXR104317.
- H2O + 2-Aminobut-2-enoate => NH3 + 2-Oxobutyrate in the cytosol. 2-Aminobut-2-enoate aminohydrolase (spontaneous) (EC 4.4.1.1, 4.2.1.15), encoded by KDHFCO_00490 or KDHFCO_09215 or KDHFCO_11355. KEGG R08637; MetaNetX MNXR112157.
- L-Serine + Homocysteine <=> H2O + (2R)-2-azaniumyl-4-{[(2R)-2-azaniumyl-2-carboxylatoethyl]sulfanyl}butanoate in the cytosol. L-serine hydro-lyase (adding homocysteine; L-cystathionine-forming) (EC 4.2.1.22, 4.2.1.21), encoded by KDHFCO_02640 or KDHFCO_09210.

Genes: KDHFCO_00490, KDHFCO_09215, KDHFCO_11355, KDHFCO_02640, KDHFCO_09210